BO (cumbof/muODE): 2-oxoisovalerate decarboxylation to isobutanoyl-CoA
Organism: an organism or community that the file does not name
12 reactions and 6 genes.

- Pyruvate + NAD + CoA → CO2 + NADH + Acetyl-CoA in the cytosol. pyruvate:NAD+ 2-oxidoreductase (CoA-acetylating) (EC 1.2.1.104), encoded by CP012938_1_154 or CP012938_1_156 or CP012938_1_1851 or CP012938_1_3211.
- NAD + Glycine + Tetrahydrofolate → CO2 + NADH + NH3 + 5-10-Methylenetetrahydrofolate in the cytosol. glycine synthase (EC 1.4.4.2), encoded by CP012938_1_512.
- NAD + Dihydrolipoamide ⇌ H+ + NADH + Lipoamide in the cytosol. Dihydrolipoamide:NAD+ oxidoreductase (EC 1.8.1.4), encoded by CP012938_1_154 or CP012938_1_1599 or CP012938_1_3211.
- H+ + NAD + CoA + 2-Oxoadipate → CO2 + NADH + Glutaryl-CoA in the cytosol. 2-oxoadipate dehydrogenase complex (EC 1.8.1.4), encoded by CP012938_1_154 or CP012938_1_156 or CP012938_1_1599 or CP012938_1_3211.
- Isobutyryl-CoA + Dihydrolipoamide ⇌ CoA + S-(2-Methylpropionyl)-dihydrolipoamide in the cytosol. 2-methylpropanoyl-CoA:enzyme N6-(dihydrolipoyl)lysine S-(2-methylpropanoyl)transferase (EC 2.3.1.168), encoded by CP012938_1_156.
- Dihydrolipoamide + 2-Methylbutyryl-CoA ⇌ CoA + S-(2-Methylbutanoyl)-dihydrolipoamide in the cytosol. branched chain alpha-keto acid dehydrogenase E2 subunit (din3) (EC 2.3.1.168), encoded by CP012938_1_156.
- Isovaleryl-CoA + Dihydrolipoamide ⇌ CoA + S-(3-Methylbutanoyl)-dihydrolipoamide in the cytosol. branched chain alpha-keto acid dehydrogenase E2 subunit (din3) (EC 2.3.1.168), encoded by CP012938_1_156.
- Dihydrolipoamide + 2-Methylbutyryl-CoA ⇌ CoA + S-(2-Methylbutanoyl)-dihydrolipoamide-E in the cytosol. (S)-2-methylbutanoyl-CoA:enzyme N6-(dihydrolipoyl)lysine S-(2-methylbutanoyl)transferase (EC 2.3.1.168), encoded by CP012938_1_156.
- NAD + Dihydrolipolprotein ⇌ H+ + NADH + Lipoylprotein in the cytosol. dihydrolipoylprotein:NAD+ oxidoreductase (EC 1.8.1.4), encoded by CP012938_1_154 or CP012938_1_1599 or CP012938_1_3211.
- Isovaleryl-CoA + Dihydrolipoamide ⇌ CoA + S-(3-Methylbutanoyl)-dihydrolipoamide-E in the cytosol. 3-methylbutanoyl-CoA:enzyme N6-(dihydrolipoyl)lysine S-(3-methylbutanoyl)transferase (EC 2.3.1.168), encoded by CP012938_1_156.
- NAD + 2-Oxoglutarate + CoA → CO2 + NADH + Succinyl-CoA in the cytosol. 2-Oxoglutarate dehydrogenase complex (EC 1.8.1.4), encoded by CP012938_1_154 or CP012938_1_156 or CP012938_1_1599 or CP012938_1_3211.
- NAD + Dihydrolipoamide-E ⇌ H+ + NADH + Enzyme N6-(lipoyl)lysine in the cytosol. enzyme N6-(dihydrolipoyl)lysine:NAD+ oxidoreductase (EC 1.8.1.4), encoded by CP012938_1_154 or CP012938_1_1599 or CP012938_1_3211.

Genes: CP012938_1_154, CP012938_1_156, CP012938_1_1851, CP012938_1_3211, CP012938_1_512, CP012938_1_1599